AGORA2 Enterobacter timonensis DSM 101775: Pyrimidine catabolism
Organism: Enterobacter timonensis DSM 101775
13 reactions and 10 genes.

- 2-Deoxy-5-hydroxymethylcytidine-5-diphosphate + ATP <=> 2-Deoxy-5-hydroxymethylcytidine-5-triphosphate + ADP in the cytosol. ATP:2-deoxy-5-hydroxymethylcytidine-5-diphosphate phosphotransferase, encoded by BN3796_RS19325.
- cytosine + Water + proton => Ammonium + uracil in the cytosol. Cytosine Deaminase (EC 3.5.4.1), encoded by BN3796_RS03695.
- hydrogenphosphate + Uridine <=> alpha-D-Ribose 1-phosphate + uracil in the cytosol. Pyrimidine-Nucleoside Phosphorylase (Uracil) (EC 2.4.2.2, 2.4.2.3), encoded by BN3796_RS00630.
- dUTP + Water => dUMP + proton + Diphosphate in the cytosol. DUTP Diphosphatase (EC 3.6.1.-, 3.6.1.23, 3.6.1.9), encoded by BN3796_RS01715.
- dUMP + Water => Deoxyuridine + hydrogenphosphate in the cytosol. 5-Nucleotidase (dUMP) (EC 3.1.3.5, 3.1.3.89), encoded by BN3796_RS10365 or BN3796_RS05530 or BN3796_RS05530 or (BN3796_RS05530 or BN3796_RS19230 or BN3796_RS00865).
- 5-Methylcytosine + Water + proton => Ammonium + Thymine in the cytosol. 5-Methylcytosine aminohydrolase (EC 3.5.4.1), encoded by BN3796_RS03695.
- hydrogenphosphate + Thymidine <=> 2-Deoxy-D-ribose 1-phosphate + Thymine in the cytosol. Thymidine Phosphorylase (EC 2.4.2.2, 2.4.2.4), encoded by BN3796_RS08285.
- Water + UMP => hydrogenphosphate + Uridine in the cytosol. 5-Nucleotidase (UMP) (EC 3.1.3.5), encoded by BN3796_RS10365 or BN3796_RS05530 or (BN3796_RS00865 or BN3796_RS19230 or BN3796_RS05530).
- dCMP + Water => Deoxycytidine + hydrogenphosphate in the cytosol. 5-Nucleotidase (dCMP) (EC 3.1.3.5, 3.1.3.89), encoded by BN3796_RS10365 or BN3796_RS05530 or (BN3796_RS00865 or BN3796_RS05530 or BN3796_RS19230).
- Deoxycytidine + Water + proton => Deoxyuridine + Ammonium in the cytosol. Deoxycytidine Deaminase (EC 3.5.4.5), encoded by BN3796_RS18060.
- CMP + Water => Cytidine + hydrogenphosphate in the cytosol. 5-Nucleotidase (CMP) (EC 3.1.3.5, 3.1.3.91), encoded by BN3796_RS10365 or BN3796_RS05530 or (BN3796_RS05530 or BN3796_RS19230 or BN3796_RS00865).
- Cytidine + Water + proton => Ammonium + Uridine in the cytosol. Cytidine Deaminase (EC 3.5.4.5), encoded by BN3796_RS18060.
- dTMP + Water => hydrogenphosphate + Thymidine in the cytosol. 5-Nucleotidase (dTMP) (EC 3.1.3.35, 3.1.3.5, 3.1.3.89), encoded by BN3796_RS10365 or BN3796_RS05530 or (BN3796_RS19230 or BN3796_RS05530 or BN3796_RS00865).